One subsystem of reduced_model_S20 (LewisLabUCSD/iCHO3K), a genome-scale metabolic model of an organism or community that the file does not name: 7 reactions.

Boundary reactions, nucleus, leaves the system: 1-alpha,25-dihydroxyvitamin d3.
Boundary reactions, endoplasmic reticulum, leaves the system: glucosyl, fucosyl-polypeptide; rac-4-hydroxy-4-o-(beta-d-glucuronide)-all-trans-retinoate; glycophosphatidylinositol (gpi) signal sequence (c-terminal peptide).
Boundary reactions, Golgi apparatus, leaves the system: n-acetylneuraminate, galactosyl, n-acetylglucosaminyl, fucosyl-polypeptide; alpha dystroglycan.
Boundary reactions, lysosome, leaves the system: protein-linked asparagine residue (n-glycosylation site).

Subsystem: INTRACELLULAR DEMAND